blankName (saracardoso/Metabolic_Models): Transport reactions (part 14 of 20)
Organism: Homo sapiens
4034 reactions and 586 genes.

reaction | equation | compartment | EC | gene rule | PMID
MAR08891 | sn-glycerol-3-phosphate [cytosol] -> sn-glycerol-3-phosphate [mitochondria] | several | - | - | - Closed in the default model.
MAR05414 | sn-glycerol-3-phosphate [cytosol] -> sn-glycerol-3-phosphate [peroxisome] | several | - | - | 17045662 Closed in the default model.
Formation of Glycerol-3-Phosphate | Glycerol 2-Phosphate <-> sn-glycerol-3-phosphate | cytosol | 3.1.1.4 | - | 182119, 3829393
Transport of Nicotinate D-Ribonucleotide | nicotinate ribonucleotide [extracellular] -> nicotinate ribonucleotide [cytosol] | several | - | - | - Closed in the default model.
MAR04275 | nicotinate ribonucleotide [cytosol] <-> nicotinate ribonucleotide [nucleus] | several | - | - | -
Transport of Orotidylic Acid | orotidine-5-phosphate [extracellular] -> orotidine-5-phosphate [cytosol] | several | - | - | - Closed in the default model.
Heme Transport by ABCg2 | ATP [cytosol] + H2O [cytosol] + heme [cytosol] -> ADP [cytosol] + H+ [cytosol] + heme [extracellular] + Pi [cytosol] | several | - | ABCG2 | - Closed in the default model.
Transport of L-Arginosuccinic Acid | argininosuccinate [cytosol] -> argininosuccinate [extracellular] | several | - | - | -
Transport of Azelaic Acid (C08261, Azelate), Extracellular | azelaic acid [cytosol] <-> azelaic acid [extracellular] | several | - | - | -
Secretion of 3-Methyl-Thio-Propionate | 3-Methyl-Thio-Propionate [cytosol] -> 3-Methyl-Thio-Propionate [extracellular] | several | 3.1.1.3 | - | 3899101, 3085650, 1770796, 3689352 Closed in the default model.
Transport of Phenyl Lactate | H+ [cytosol] + Phenyllactate [cytosol] -> H+ [extracellular] + Phenyllactate [extracellular] | several | 3.1.1.4 | - | - Closed in the default model.
Transport of 21-Hydroxypregnenolone, Active Transport | 21-hydroxypregnenolone [cytosol] + ATP [cytosol] + H2O [cytosol] -> ADP [cytosol] + H+ [cytosol] + Pi [cytosol] + 21-hydroxypregnenolone [extracellular] | several | 3.1.1.4 | - | - Closed in the default model.
Transport of 21-Hydroxypregnenolone, Diffusion | 21-hydroxypregnenolone [cytosol] -> 21-hydroxypregnenolone [extracellular] | several | 3.1.1.4 | - | - Closed in the default model.
Transport of 3- (4-Hydroxyphenyl)Lactate | 4-hydroxyphenyllactate [cytosol] + H+ [cytosol] <-> H+ [extracellular] + 4-hydroxyphenyllactate [extracellular] | several | 3.1.1.4 | - | -
Transport of 3- (3-Hydroxy-Phenyl)Propionate Hydroxy Derivative Glucuronide into Urine | 3-(3-Hydroxy-Phenyl)Propionate Hydroxy Derivative Glucuronide [cytosol] <-> 3-(3-Hydroxy-Phenyl)Propionate Hydroxy Derivative Glucuronide [extracellular] | several | 3.1.1.4 | - | 11375750
Transpot of 3-Hydroxypropionate | hydracrylate [cytosol] <-> hydracrylate [extracellular] | several | 3.1.1.4 | - | -
Transport of 3-Methoxytyramine, Diffusion | 3-methoxytyramine [cytosol] <-> 3-methoxytyramine [extracellular] | several | 3.1.1.4 | - | -
Transport of 3-Ureidoisobutyrate, Diffusion | 3-ureidoisobutyrate [cytosol] -> 3-ureidoisobutyrate [extracellular] | several | 3.1.1.4 | - | - Closed in the default model.
Diffusion of 4-Acetamidobutanoate | 4-acetamidobutanoate [extracellular] <-> 4-acetamidobutanoate [cytosol] | several | 3.1.1.4 | - | -
Transport of 4- (Trimethylammonio)Butanoate, Sodium Symport | gamma-butyrobetaine [cytosol] + Na+ [cytosol] <-> Na+ [extracellular] + gamma-butyrobetaine [extracellular] | several | 3.1.1.4 | - | -
Transport of 4- (Trimethylammonio)Butanoate, Proton Symport | gamma-butyrobetaine [cytosol] + H+ [cytosol] -> H+ [extracellular] + gamma-butyrobetaine [extracellular] | several | 3.1.1.4 | - | - Closed in the default model.
Transport of 5, 6-Dihydrouracil, Sodium Symport | 5,6-Dihydrouracil [cytosol] + Na+ [cytosol] <-> Na+ [extracellular] + 5,6-Dihydrouracil [extracellular] | several | 3.1.1.4 | - | -
Transport of 5, 6-Dihydrouracil, Diffusion | 5,6-Dihydrouracil [cytosol] -> 5,6-Dihydrouracil [extracellular] | several | 3.1.1.4 | - | - Closed in the default model.
Transport of 5(S)-HPETE, Active Transport | 5(S)-HPETE [cytosol] + ATP [cytosol] + H2O [cytosol] -> ADP [cytosol] + H+ [cytosol] + Pi [cytosol] + 5(S)-HPETE [extracellular] | several | 3.1.1.4 | - | 9831619, 5555776, 23104810 Closed in the default model.
Transport of 5(S)-HPETE, Diffusion | 5(S)-HPETE [cytosol] -> 5(S)-HPETE [extracellular] | several | 3.1.1.4 | - | - Closed in the default model.
D-Arabitol Transport via Diffusion | D-Arabitol [extracellular] -> D-Arabitol [cytosol] | several | 3.1.1.4 | - | - Closed in the default model.
D-Arabitol Transport in via Proton Symporter | H+ [extracellular] + D-Arabitol [extracellular] <-> H+ [cytosol] + D-Arabitol [cytosol] | several | 3.1.1.4 | - | -
Transport of N-Acetyl-L-Glutamate, Diffusion | N-acetyl-L-glutamate [cytosol] <-> N-acetyl-L-glutamate [extracellular] | several | 3.1.1.4 | - | -
Intra-Cellular Transport of Acetyl-Glycine | Acetyl-Glycine [mitochondria] <-> Acetyl-Glycine [cytosol] | several | 3.1.1.4 | - | 24816252
Extracellular Transport of Acetyl-Glycine | Acetyl-Glycine [cytosol] <-> Acetyl-Glycine [extracellular] | several | 3.1.1.4 | - | 24816252
Intracellular Transport of Acetyl-Lysine | Acetyl-L-Lysine [mitochondria] -> Acetyl-L-Lysine [cytosol] | several | 3.1.1.4 | - | - Closed in the default model.
Transport of Acetyl-Lysine, Extracellular | Acetyl-L-Lysine [cytosol] -> Acetyl-L-Lysine [extracellular] | several | 3.1.1.4 | - | - Closed in the default model.
Diffusion of N(2)-Acetyl-L-Ornithine | N-acetylornithine [cytosol] <-> N-acetylornithine [extracellular] | several | 3.1.1.4 | - | -
Intra-Cellular Transport of Acetyl-Threonine | Acetyl-Threonine [mitochondria] -> Acetyl-Threonine [cytosol] | several | 3.1.1.4 | - | 24816252 Closed in the default model.
Extracellular Transport of Acetyl-Threonine | Acetyl-Threonine [cytosol] -> Acetyl-Threonine [extracellular] | several | 3.1.1.4 | - | 24816252 Closed in the default model.
Transport of Adipic Acid, Diffusion | Adipic Acid [cytosol] <-> Adipic Acid [extracellular] | several | 3.1.1.4 | - | 20086080, 16829065, 19801636, 10446294
Secretion of 2-Hydroxyadipic Acid | 2-Hydroxyadipic Acid [cytosol] -> 2-Hydroxyadipic Acid [extracellular] | several | 3.1.1.4 | - | - Closed in the default model.
Transport of Allantoin | allantoin [cytosol] <-> allantoin [extracellular] | several | 3.1.1.4 | - | -
Transport of S-Adenosyl-L-Methionine, Paracellular Transport | SAM [cytosol] <-> SAM [extracellular] | several | 3.1.1.4 | - | 15901349
Secretion of 19-Hydroxyandrost-4-Ene-3, 17-Dione | 19-Hydroxyandrost-4-Ene-3,17-Dione [cytosol] -> 19-Hydroxyandrost-4-Ene-3,17-Dione [extracellular] | several | 3.1.2.2 | - | - Closed in the default model.
Transport of Biliverdin | biliverdin [cytosol] + Na+ [cytosol] <-> Na+ [extracellular] + biliverdin [extracellular] | several | 3.1.2.2 | - | -
(S)-2-Aminobutanoate | (S)-2-aminobutanoate [cytosol] <-> (S)-2-aminobutanoate [extracellular] | several | 3.1.2.2 | - | -
Transport of N-Acetylmethionine, Extracellular | Na+ [cytosol] + N-acetylmethionine [cytosol] -> Na+ [extracellular] + N-acetylmethionine [extracellular] | several | 3.1.4.2 | SLC13A3 | 15337171, 21554324 Closed in the default model.
Transport of N-Acetylmethionine, Intracellular | N-acetylmethionine [cytosol] <-> N-acetylmethionine [mitochondria] | several | 3.5.1.17 | - | 15337171, 21554324
Transport of Lithocholate, Intracellular | lithocholate [endoplasmic reticulum] -> lithocholate [cytosol] | several | - | - | - Closed in the default model.
Transport of Lithocholate, Intracellular | lithocholate [peroxisome] -> lithocholate [cytosol] | several | - | - | - Closed in the default model.
Transport of Deoxycholate | 3alpha,12alpha-dihydroxy-5beta-cholanate [cytosol] + ATP [cytosol] + H2O [cytosol] -> ADP [cytosol] + H+ [cytosol] + Pi [cytosol] + 3alpha,12alpha-dihydroxy-5beta-cholanate [extracellular] | several | - | ABCB11 or ABCC3 or ABCC11 | -
Transport of 13(S)-HPODE, Active | 13(S)-HPODE [cytosol] + ATP [cytosol] + H2O [cytosol] -> ADP [cytosol] + H+ [cytosol] + Pi [cytosol] + 13(S)-HPODE [extracellular] | several | - | - | 9831619, 5555776, 23104810 Closed in the default model.
Transport of 13(S)-HPODE, Diffusion | 13(S)-HPODE [cytosol] <-> 13(S)-HPODE [extracellular] | several | - | - | -
Transport of 5(S)-HETE, Active Transport | 5(S)-HETE [cytosol] + ATP [cytosol] + H2O [cytosol] -> ADP [cytosol] + H+ [cytosol] + Pi [cytosol] + 5(S)-HETE [extracellular] | several | - | - | 9831619, 5555776, 23104810 Closed in the default model.
Transport of 5(S)-HETE, Diffusion | 5(S)-HETE [cytosol] <-> 5(S)-HETE [extracellular] | several | - | - | -
Transport of Taurodeoxycholate | ATP [cytosol] + H2O [cytosol] + taurodeoxycholate [cytosol] -> ADP [cytosol] + H+ [cytosol] + Pi [cytosol] + taurodeoxycholate [extracellular] | several | - | ABCB11 or ABCC3 or ABCC11 | -
Transport of Prostaglandin A2, Intracellular | prostaglandin A2 [mitochondria] -> prostaglandin A2 [cytosol] | several | - | - | - Closed in the default model.
Transport of Prostaglandin J2, Diffusion | prostaglandin J2 [cytosol] -> prostaglandin J2 [extracellular] | several | - | - | - Closed in the default model.
Transport of Lipoxin A4, Proton Symport | H+ [cytosol] + lipoxin A4 [cytosol] <-> H+ [extracellular] + lipoxin A4 [extracellular] | several | - | - | 7810593
Transport of Lipoxin B4, Proton Symport | H+ [cytosol] + lipoxin B4 [cytosol] -> H+ [extracellular] + lipoxin B4 [extracellular] | several | - | - | 7810593 Closed in the default model.
Transport of Anandamide, Diffusion | anandamide [cytosol] <-> anandamide [extracellular] | several | - | - | 15979096, 15930521
Transport of 5, 6-EET, Active Transport | 5,6-EET [cytosol] + ATP [cytosol] + H2O [cytosol] -> ADP [cytosol] + H+ [cytosol] + Pi [cytosol] + 5,6-EET [extracellular] | several | - | - | 9831619, 5555776, 23104810 Closed in the default model.
Transport of 5, 6-EET, Diffusion | 5,6-EET [cytosol] <-> 5,6-EET [extracellular] | several | - | - | -
Transport of 8, 9-EET, Diffusion | 8,9-EET [cytosol] <-> 8,9-EET [extracellular] | several | - | - | -
Transport of 8, 9-EET, Active Transport | 8,9-EET [cytosol] + ATP [cytosol] + H2O [cytosol] -> ADP [cytosol] + H+ [cytosol] + Pi [cytosol] + 8,9-EET [extracellular] | several | - | - | 9831619, 5555776, 23104810 Closed in the default model.
Transport of 9 (10)-Epome, Active Transport | 9(10)-EpOME [cytosol] + ATP [cytosol] + H2O [cytosol] -> ADP [cytosol] + H+ [cytosol] + Pi [cytosol] + 9(10)-EpOME [extracellular] | several | - | - | 9831619, 5555776, 23104810 Closed in the default model.
Transport of 9 (10)-Epome, Diffusion | 9(10)-EpOME [cytosol] <-> 9(10)-EpOME [extracellular] | several | - | - | -
Transport of 12 (13)-Epome, FATP | 12(13)-EpOME [cytosol] + ATP [cytosol] + H2O [cytosol] -> ADP [cytosol] + H+ [cytosol] + Pi [cytosol] + 12(13)-EpOME [extracellular] | several | - | - | 9831619, 5555776, 23104810 Closed in the default model.
Transport of 12 (13)-Epome, Diffusion | 12(13)-EpOME [cytosol] <-> 12(13)-EpOME [extracellular] | several | - | - | -
Transport of 6-Oxo-Prostaglandin F1Alpha, Intracellular | 6-oxo-prostaglandin F1alpha [endoplasmic reticulum] <-> 6-oxo-prostaglandin F1alpha [cytosol] | several | - | - | -
Transport of 5Beta-Cholestane-3Alpha, 7Alpha, 12Alpha, 24S, 25-Pentol, Active Transport | ATP [cytosol] + H2O [cytosol] + 5beta-cholestane-3alpha,7alpha,12alpha,24s,25-pentol [cytosol] -> ADP [cytosol] + H+ [cytosol] + Pi [cytosol] + 5beta-cholestane-3alpha,7alpha,12alpha,24s,25-pentol [extracellular] | several | - | ABCB11 or ABCC3 or ABCC11 | -
Active Transport of 8-Dehydrocholesterol | ATP [cytosol] + H2O [cytosol] + 8-Dehydrocholesterol [cytosol] -> ADP [cytosol] + H+ [cytosol] + Pi [cytosol] + 8-Dehydrocholesterol [extracellular] | several | - | - | - Closed in the default model.
Transport of 8-Dehydrocholesterol, Diffusion | 8-Dehydrocholesterol [cytosol] -> 8-Dehydrocholesterol [extracellular] | several | - | - | - Closed in the default model.
Transport of Acetyl-Alanine | N-acetyl-L-alanine [cytosol] -> N-acetyl-L-alanine [extracellular] | several | - | - | - Closed in the default model.
Transport of N-Acetyl-L-Asparagine | N-acetyl-L-asparagine [cytosol] -> N-acetyl-L-asparagine [extracellular] | several | - | - | - Closed in the default model.
Transport for Beta-Hydroxy-Beta-Methylbutyrate | beta-hydroxy-beta-methylbutyrate [cytosol] <-> beta-hydroxy-beta-methylbutyrate [extracellular] | several | - | - | -
Transport of 6-Trans-Leukotriene B4, Active Transport | 6-trans-LTB4 [cytosol] + ATP [cytosol] + H2O [cytosol] -> ADP [cytosol] + H+ [cytosol] + Pi [cytosol] + 6-trans-LTB4 [extracellular] | several | - | - | 7966417
Transport of Cis, Cis-11, 14-Eicosadienoyl Coenzyme A, Active Transport | ATP [cytosol] + H2O [cytosol] + Cis,Cis-11,14-Eicosadienoic Acid [cytosol] -> ADP [cytosol] + H+ [cytosol] + Pi [cytosol] + Cis,Cis-11,14-Eicosadienoic Acid [extracellular] | several | - | - | 24653705, 9831619, 5555776, 23104810 Closed in the default model.
Transport of Cis, Cis-11, 14-Eicosadienoyl Coenzyme A, Diffusion | Cis,Cis-11,14-Eicosadienoic Acid [cytosol] <-> Cis,Cis-11,14-Eicosadienoic Acid [extracellular] | several | - | - | -
Transport of Androsterone Sulfate | androsterone sulfate [cytosol] <-> androsterone sulfate [extracellular] | several | - | - | 20649839, 16317684
Transport of 5, 12, 20-Trihete, Active Transport | 5,12,20-TriHETE [cytosol] + ATP [cytosol] + H2O [cytosol] -> ADP [cytosol] + H+ [cytosol] + Pi [cytosol] + 5,12,20-TriHETE [extracellular] | several | - | - | 7966417 Closed in the default model.
Transport of Leukotriene B5, Active Transport | ATP [cytosol] + H2O [cytosol] + leukotriene B5 [cytosol] -> ADP [cytosol] + H+ [cytosol] + Pi [cytosol] + leukotriene B5 [extracellular] | several | - | - | 7966417
Intracellular Transport of Cortisone | cortisone [endoplasmic reticulum] -> cortisone [cytosol] | several | - | - | 20649839, 16317684 Closed in the default model.
Extracellular Transport of Cortisone | cortisone [cytosol] <-> cortisone [extracellular] | several | - | - | 20649839, 16317684
Transport of Dodecanedioic Acid by FATP | ATP [cytosol] + H2O [cytosol] + Dodecanedioic Acid [cytosol] -> ADP [cytosol] + H+ [cytosol] + Pi [cytosol] + Dodecanedioic Acid [extracellular] | several | - | - | 24653705, 9831619, 5555776, 23104810 Closed in the default model.
Transport of Dodecanedioic Acid by Diffusion | Dodecanedioic Acid [cytosol] <-> Dodecanedioic Acid [extracellular] | several | - | - | -
Transport of N-Formimidoyl-L-Glutamate | N-formimino-L-glutamate [cytosol] <-> N-formimino-L-glutamate [extracellular] | several | - | - | -
Transport of Galactitol | galactitol [cytosol] <-> galactitol [extracellular] | several | - | - | -
Transport of Glycerol-2-Phosphate | 2 H+ [cytosol] + Glycerol 2-Phosphate [cytosol] -> 2 H+ [extracellular] + Glycerol 2-Phosphate [extracellular] | several | - | - | - Closed in the default model.
Transport of Methylmalonate, Antiport with Phsophate | methylmalonate [cytosol] + Pi [extracellular] -> Pi [cytosol] + methylmalonate [extracellular] | several | - | - | 18213522 Closed in the default model.
Transport of Hexadecanediocacid by FATP | ATP [cytosol] + H2O [cytosol] + Hexadecanediocacid [cytosol] -> ADP [cytosol] + H+ [cytosol] + Pi [cytosol] + Hexadecanediocacid [extracellular] | several | - | - | 24653705, 9831619, 5555776, 23104810 Closed in the default model.
Transport of Hexadecanediocacid by Diffusion | Hexadecanediocacid [cytosol] <-> Hexadecanediocacid [extracellular] | several | - | - | 10331655, 11478366
Transport of Homogentisate | homogentisate [cytosol] <-> homogentisate [extracellular] | several | - | - | -
Transport of Homocitrulline | Homocitrulline [cytosol] <-> Homocitrulline [extracellular] | several | - | - | -
3- (3-Hydroxyphenyl)Propionate Transport via Proton Symport, Reversible into Caco 2 Cells | H+ [extracellular] + 3-(3-Hydroxy-Phenyl)Propionate [extracellular] <-> H+ [cytosol] + 3-(3-Hydroxy-Phenyl)Propionate [cytosol] | several | - | - | 15479001, 12663291, 12739169
Transport of Hexanoate, Peroxisome | hexanoyl-CoA [peroxisome] -> hexanoyl-CoA [cytosol] | several | - | - | - Closed in the default model.
MAR00169 | hexanoyl-CoA [cytosol] <-> hexanoyl-CoA [mitochondria] | several | - | DBI | -
Transport of Hexanoate, Cytosol | hexanoyl-CoA [cytosol] <-> hexanoyl-CoA [extracellular] | several | - | - | -
Transport of W-Carboxy Leukotriene B4, Active Transport | 20-COOH-LTB4 [cytosol] + ATP [cytosol] + H2O [cytosol] -> ADP [cytosol] + H+ [cytosol] + Pi [cytosol] + 20-COOH-LTB4 [extracellular] | several | - | - | 7966417 Closed in the default model.
Transport of W-Hydroxyl Leukotriene B4, Intracellular Transport | 20-OH-LTB4 [endoplasmic reticulum] + ATP [endoplasmic reticulum] + H2O [endoplasmic reticulum] -> 20-OH-LTB4 [cytosol] + ADP [endoplasmic reticulum] + H+ [endoplasmic reticulum] + Pi [endoplasmic reticulum] | several | - | - | 7966417 Closed in the default model.
Transport of W-Hydroxyl Leukotriene B4, Active Transport | 20-OH-LTB4 [cytosol] + ATP [cytosol] + H2O [cytosol] -> ADP [cytosol] + H+ [cytosol] + Pi [cytosol] + 20-OH-LTB4 [extracellular] | several | - | - | 7966417 Closed in the default model.
Transport of L-Pipecolic Acid by Sodium Symport, Extracellular | Na+ [cytosol] + L-pipecolate [cytosol] <-> Na+ [extracellular] + L-pipecolate [extracellular] | several | - | - | 7464982
Transport of L-Pipecolic Acid by Sodium Symport, Intracellular | Na+ [cytosol] + L-pipecolate [cytosol] <-> L-pipecolate [peroxisome] + Na+ [peroxisome] | several | - | - | 7464982
Transport of Lathosterol, Energy Dependant | ATP [cytosol] + H2O [cytosol] + lathosterol [cytosol] -> ADP [cytosol] + H+ [cytosol] + Pi [cytosol] + lathosterol [extracellular] | several | - | - | - Closed in the default model.
Transport of Lathosterol, Diffusion | lathosterol [cytosol] <-> lathosterol [extracellular] | several | - | - | -
Transport of (R)-Mevalonate | (R)-mevalonate [cytosol] <-> (R)-mevalonate [extracellular] | several | - | - | 3643925
Transport of N- (Omega)-Hydroxyarginine, Diffusion | N-(omega)-hydroxyarginine [cytosol] -> N-(omega)-hydroxyarginine [extracellular] | several | - | - | - Closed in the default model.
Transport of Phenylacetate by Diffusion | phenylacetate [cytosol] <-> phenylacetate [extracellular] | several | - | - | -
Transport of Erythro-5-Hydroxy-L-Lysinium, Diffusion | L-hydroxylysine [cytosol] <-> L-hydroxylysine [extracellular] | several | - | - | -
Transport of O-Phospho-L-Serine, Diffusion | 3-phosphoserine [cytosol] <-> 3-phosphoserine [extracellular] | several | - | - | -
Transport of L-Saccharopinate, Intracellular | saccharopine [cytosol] -> saccharopine [mitochondria] | several | - | - | - Closed in the default model.
Transport of L-Saccharopinate, Extracellular | saccharopine [cytosol] -> saccharopine [extracellular] | several | - | - | - Closed in the default model.
Transport of Sebacic Acid by Diffusion | Sebacicacid [cytosol] <-> Sebacicacid [extracellular] | several | - | - | 20086080, 16829065, 19801636, 10446294
Transport of Suberic Acid by Diffusion | Suberic Acid [cytosol] <-> Suberic Acid [extracellular] | several | - | - | 20086080, 16829065, 19801636, 10446294
Transport of Cis-5, 8-Tetradecadienoic Acid, Active Transport | ATP [cytosol] + H2O [cytosol] + Cia-5,8, Tetradecadienoic Acid [cytosol] -> ADP [cytosol] + H+ [cytosol] + Pi [cytosol] + Cia-5,8, Tetradecadienoic Acid [extracellular] | several | - | - | 24653705, 9831619, 5555776, 23104810 Closed in the default model.
Transport of Cis-5, 8-Tetradecadienoic Acid, Diffusion | Cia-5,8, Tetradecadienoic Acid [cytosol] -> Cia-5,8, Tetradecadienoic Acid [extracellular] | several | - | - | - Closed in the default model.
Transport of L-Threonate by Active Transport | ATP [cytosol] + H2O [cytosol] + threonate [cytosol] -> ADP [cytosol] + H+ [cytosol] + Pi [cytosol] + threonate [extracellular] | several | - | - | 10420182 Closed in the default model.
Transport of Urocanate | urocanate [cytosol] <-> urocanate [extracellular] | several | - | - | -
Transport of W-Hydroxyl Arachidonic Acid, Intracellular | 10-HETE [endoplasmic reticulum] + ATP [endoplasmic reticulum] + H2O [endoplasmic reticulum] -> 10-HETE [cytosol] + ADP [endoplasmic reticulum] + H+ [endoplasmic reticulum] + Pi [endoplasmic reticulum] | several | - | - | 24653705, 9831619, 5555776, 23104810 Closed in the default model.
Transport of Acetyl Isoleucine, Intracellular | Acetyl Isoleucine (Chemspider Id: 9964364) [mitochondria] -> Acetyl Isoleucine (Chemspider Id: 9964364) [cytosol] | several | - | - | - Closed in the default model.
Transport of Acetyl Isoleucine, Extracellular | Acetyl Isoleucine (Chemspider Id: 9964364) [cytosol] -> Acetyl Isoleucine (Chemspider Id: 9964364) [extracellular] | several | - | - | - Closed in the default model.
Transport of Acetyl Leucine, Intracellular | N-Acetylleucine [mitochondria] -> N-Acetylleucine [cytosol] | several | - | - | - Closed in the default model.
Transport of Acetyl Leucine, Extracellular | N-Acetylleucine [cytosol] -> N-Acetylleucine [extracellular] | several | - | - | - Closed in the default model.
Transport of Acetyl Homoserine, Intracellular | Acetylhomoserine [mitochondria] -> Acetylhomoserine [cytosol] | several | - | - | - Closed in the default model.
Transport of Acetyl Homoserine, Extracellular | Acetylhomoserine [cytosol] -> Acetylhomoserine [extracellular] | several | - | - | - Closed in the default model.
Transport of Phenylacetylglycine, Extracellular | Phenylacetylglycine_phacgly [cytosol] -> Phenylacetylglycine_phacgly [extracellular] | several | - | - | - Closed in the default model.
Transport of Estriol | ATP [cytosol] + estriol [cytosol] + H2O [cytosol] -> ADP [cytosol] + estriol [extracellular] + H+ [cytosol] + Pi [cytosol] | several | - | - | 19489700 Closed in the default model.
P-Cresol Uptake into the Liver | P-Cresol [extracellular] -> P-Cresol [cytosol] | several | - | - | 21343587
Transport of Trehalose, Reversible | trehalose [extracellular] -> trehalose [cytosol] | several | - | - | 12065209 Closed in the default model.
Transport of 16Alpha-Hydroxyestrone | 16alpha-hydroxyestrone [cytosol] <-> 16alpha-hydroxyestrone [extracellular] | several | - | - | 24870542
Transport of Maltotetraose, Reversible | maltotetraose [extracellular] <-> maltotetraose [cytosol] | several | - | - | 24870542
Transport of 6,7-Dihydrobiopterin | dihydrobiopterin [cytosol] <-> dihydrobiopterin [extracellular] | several | - | - | 24870542
Transport of AlaArgCys, Extracellular | H+ [extracellular] + Alanyl-Arginyl-Cysteine [extracellular] -> H+ [cytosol] + Alanyl-Arginyl-Cysteine [cytosol] | several | - | SLC15A1 or SLC15A2 | - Closed in the default model.
Transport of AlaArgGly, Extracellular | H+ [extracellular] + Alanyl-Arginyl-Glycine [extracellular] -> H+ [cytosol] + Alanyl-Arginyl-Glycine [cytosol] | several | - | SLC15A1 or SLC15A2 | - Closed in the default model.
Transport of AlaAsnLeu, Extracellular | H+ [extracellular] + Alanyl-Asparaginyl-Leucine [extracellular] -> H+ [cytosol] + Alanyl-Asparaginyl-Leucine [cytosol] | several | - | SLC15A1 or SLC15A2 | - Closed in the default model.
Transport of AlaGlyLys, Extracellular | H+ [extracellular] + Alanyl-Glycyl-Lysine [extracellular] -> H+ [cytosol] + Alanyl-Glycyl-Lysine [cytosol] | several | - | SLC15A1 or SLC15A2 | - Closed in the default model.
Transport of AlaHisAla, Extracellular | H+ [extracellular] + Alanyl-Histidyl-Alanine [extracellular] -> H+ [cytosol] + Alanyl-Histidyl-Alanine [cytosol] | several | - | SLC15A1 or SLC15A2 | - Closed in the default model.
Transport of AlaLysThr, Extracellular | H+ [extracellular] + Alanyl-Lysine-Threonine [extracellular] -> H+ [cytosol] + Alanyl-Lysine-Threonine [cytosol] | several | - | SLC15A1 or SLC15A2 | - Closed in the default model.
Transport of ArgAlaAla, Extracellular | H+ [extracellular] + Arginyl-Alanyl-Alanine [extracellular] -> H+ [cytosol] + Arginyl-Alanyl-Alanine [cytosol] | several | - | SLC15A1 or SLC15A2 | - Closed in the default model.
Transport of ArgAlaPhe, Extracellular | H+ [extracellular] + Arginyl-Alanine-Phenylalanine [extracellular] -> H+ [cytosol] + Arginyl-Alanine-Phenylalanine [cytosol] | several | - | SLC15A1 or SLC15A2 | - Closed in the default model.
Transport of ArgAlaThr, Extracellular | H+ [extracellular] + Arginyl-Alanyl-Threonine [extracellular] -> H+ [cytosol] + Arginyl-Alanyl-Threonine [cytosol] | several | - | SLC15A1 or SLC15A2 | - Closed in the default model.
Transport of ArgArg, Extracellular | H+ [extracellular] + Arginyl-Arginine [extracellular] -> H+ [cytosol] + Arginyl-Arginine [cytosol] | several | - | SLC15A1 or SLC15A2 | - Closed in the default model.
Transport of ArgArgLys, Extracellular | H+ [extracellular] + Arginyl-Arginyl-Lysine [extracellular] -> H+ [cytosol] + Arginyl-Arginyl-Lysine [cytosol] | several | - | SLC15A1 or SLC15A2 | - Closed in the default model.
Transport of ArgArgMet, Extracellular | H+ [extracellular] + Arginyl-Arginyl-Metheonine [extracellular] -> H+ [cytosol] + Arginyl-Arginyl-Metheonine [cytosol] | several | - | SLC15A1 or SLC15A2 | - Closed in the default model.
Transport of ArgCysGly, Extracellular | H+ [extracellular] + Arginyl-Cystinyl-Glycine [extracellular] -> H+ [cytosol] + Arginyl-Cystinyl-Glycine [cytosol] | several | - | SLC15A1 or SLC15A2 | - Closed in the default model.
Transport of ArgCysSer, Extracellular | H+ [extracellular] + Arginyl-Cystinyl-Serine [extracellular] -> H+ [cytosol] + Arginyl-Cystinyl-Serine [cytosol] | several | - | SLC15A1 or SLC15A2 | - Closed in the default model.
Transport of ArgGluGlu, Extracellular | H+ [extracellular] + Arginyl-Glutamyl-Glutamate [extracellular] -> H+ [cytosol] + Arginyl-Glutamyl-Glutamate [cytosol] | several | - | SLC15A1 or SLC15A2 | - Closed in the default model.
Transport of ArgGluPro, Extracellular | H+ [extracellular] + Arginyl-Glutamyl-Proline [extracellular] -> H+ [cytosol] + Arginyl-Glutamyl-Proline [cytosol] | several | - | SLC15A1 or SLC15A2 | - Closed in the default model.
Transport of ArgGlyGly, Extracellular | H+ [extracellular] + Arginyl-Glycyl-Glycine [extracellular] -> H+ [cytosol] + Arginyl-Glycyl-Glycine [cytosol] | several | - | SLC15A1 or SLC15A2 | - Closed in the default model.
Transport of ArgHisThr, Extracellular | H+ [extracellular] + Arginyl-Histidyl-Threonine [extracellular] -> H+ [cytosol] + Arginyl-Histidyl-Threonine [cytosol] | several | - | SLC15A1 or SLC15A2 | - Closed in the default model.
Transport of ArgLeuPhe, Extracellular | H+ [extracellular] + Arginyl-Leucyl-Phenylalanine [extracellular] -> H+ [cytosol] + Arginyl-Leucyl-Phenylalanine [cytosol] | several | - | SLC15A1 or SLC15A2 | - Closed in the default model.
Transport of ArgLysAsp, Extracellular | H+ [extracellular] + Arginyl-Lysyl-Aspartate [extracellular] -> H+ [cytosol] + Arginyl-Lysyl-Aspartate [cytosol] | several | - | SLC15A1 or SLC15A2 | - Closed in the default model.
Transport of ArgPheArg, Extracellular | H+ [extracellular] + Arginyl-Phenylalanine-Arginine [extracellular] -> H+ [cytosol] + Arginyl-Phenylalanine-Arginine [cytosol] | several | - | SLC15A1 or SLC15A2 | - Closed in the default model.
Transport of ArgProMet, Extracellular | H+ [extracellular] + Arginyl-Prolyl-Methionine [extracellular] -> H+ [cytosol] + Arginyl-Prolyl-Methionine [cytosol] | several | - | SLC15A1 or SLC15A2 | - Closed in the default model.
Transport of ArgProThr, Extracellular | H+ [extracellular] + Arginyl-Prolyl-Threonine [extracellular] -> H+ [cytosol] + Arginyl-Prolyl-Threonine [cytosol] | several | - | SLC15A1 or SLC15A2 | - Closed in the default model.
Transport of ArgSerSer, Extracellular | H+ [extracellular] + Arginyl-Seryl-Serine [extracellular] -> H+ [cytosol] + Arginyl-Seryl-Serine [cytosol] | several | - | SLC15A1 or SLC15A2 | - Closed in the default model.
Transport of ArgtyrVal, Extracellular | H+ [extracellular] + Argtyrval [extracellular] -> H+ [cytosol] + Argtyrval [cytosol] | several | - | SLC15A1 or SLC15A2 | - Closed in the default model.
Transport of ArgValCys, Extracellular | H+ [extracellular] + Arginyl-Valyl-Cysteine [extracellular] -> H+ [cytosol] + Arginyl-Valyl-Cysteine [cytosol] | several | - | SLC15A1 or SLC15A2 | - Closed in the default model.
Transport of ArgValTrp, Extracellular | H+ [extracellular] + Arginyl-Valyl-Tryptophan [extracellular] -> H+ [cytosol] + Arginyl-Valyl-Tryptophan [cytosol] | several | - | SLC15A1 or SLC15A2 | - Closed in the default model.
Transport of AsnAsnArg, Extracellular | H+ [extracellular] + Asparaginyl-Asparaginyl-Arginine [extracellular] -> H+ [cytosol] + Asparaginyl-Asparaginyl-Arginine [cytosol] | several | - | SLC15A1 or SLC15A2 | - Closed in the default model.
Transport of AsnCysCys, Extracellular | H+ [extracellular] + Asparaginyl-Cysteinyl-Cysteine [extracellular] -> H+ [cytosol] + Asparaginyl-Cysteinyl-Cysteine [cytosol] | several | - | SLC15A1 or SLC15A2 | - Closed in the default model.
Transport of AsnMetPro, Extracellular | H+ [extracellular] + Asparaginyl-Methionyl-Proline [extracellular] -> H+ [cytosol] + Asparaginyl-Methionyl-Proline [cytosol] | several | - | SLC15A1 or SLC15A2 | - Closed in the default model.
Transport of AsnPheAsp, Extracellular | H+ [extracellular] + Asparaginyl-Phenylalanyl-Aspartate [extracellular] -> H+ [cytosol] + Asparaginyl-Phenylalanyl-Aspartate [cytosol] | several | - | SLC15A1 or SLC15A2 | - Closed in the default model.
Transport of AsnPheCys, Extracellular | H+ [extracellular] + Asparaginyl-Phenylalanyl-Cysteine [extracellular] -> H+ [cytosol] + Asparaginyl-Phenylalanyl-Cysteine [cytosol] | several | - | SLC15A1 or SLC15A2 | - Closed in the default model.
Transport of AsntyrGly, Extracellular | H+ [extracellular] + Asparaginyl-Tyrosyl-Glycine [extracellular] -> H+ [cytosol] + Asparaginyl-Tyrosyl-Glycine [cytosol] | several | - | SLC15A1 or SLC15A2 | - Closed in the default model.
Transport of AsntyrPhe, Extracellular | H+ [extracellular] + Asparaginyl-Tyrosyl-Phenylalanine [extracellular] -> H+ [cytosol] + Asparaginyl-Tyrosyl-Phenylalanine [cytosol] | several | - | SLC15A1 or SLC15A2 | - Closed in the default model.
Transport of AsntyrThr, Extracellular | H+ [extracellular] + Asparaginyl-Tyrosyl-Threonine [extracellular] -> H+ [cytosol] + Asparaginyl-Tyrosyl-Threonine [cytosol] | several | - | SLC15A1 or SLC15A2 | - Closed in the default model.
Transport of AspAlaArg, Extracellular | H+ [extracellular] + Asparaginyl-Alanyl-Arginine [extracellular] -> H+ [cytosol] + Asparaginyl-Alanyl-Arginine [cytosol] | several | - | SLC15A1 or SLC15A2 | - Closed in the default model.
Transport of AspAsnGlu, Extracellular | H+ [extracellular] + Aspartyl-Asparaginyl-Glutamate [extracellular] -> H+ [cytosol] + Aspartyl-Asparaginyl-Glutamate [cytosol] | several | - | SLC15A1 or SLC15A2 | - Closed in the default model.
Transport of AspGlu, Extracellular | H+ [extracellular] + Aspartyl-Glutamate [extracellular] -> H+ [cytosol] + Aspartyl-Glutamate [cytosol] | several | - | SLC15A1 or SLC15A2 | - Closed in the default model.
Transport of AspGluPro, Extracellular | H+ [extracellular] + Aspartyl-Glutamyl-Proline [extracellular] -> H+ [cytosol] + Aspartyl-Glutamyl-Proline [cytosol] | several | - | SLC15A1 or SLC15A2 | - Closed in the default model.
Transport of AspGluTrp, Extracellular | H+ [extracellular] + Aspartyl-Glutamyl-Tryptophan [extracellular] -> H+ [cytosol] + Aspartyl-Glutamyl-Tryptophan [cytosol] | several | - | SLC15A1 or SLC15A2 | - Closed in the default model.
Transport of AspHisCys, Extracellular | H+ [extracellular] + Aspartyl-Histidyl-Cysteine [extracellular] -> H+ [cytosol] + Aspartyl-Histidyl-Cysteine [cytosol] | several | - | SLC15A1 or SLC15A2 | - Closed in the default model.
Transport of AspHisPro, Extracellular | H+ [extracellular] + Aspartyl-Histidyl-Proline [extracellular] -> H+ [cytosol] + Aspartyl-Histidyl-Proline [cytosol] | several | - | SLC15A1 or SLC15A2 | - Closed in the default model.
Transport of AspLysGlu, Extracellular | H+ [extracellular] + Aspartyl-Lysyl-Glutamate [extracellular] -> H+ [cytosol] + Aspartyl-Lysyl-Glutamate [cytosol] | several | - | SLC15A1 or SLC15A2 | - Closed in the default model.
Transport of AspLysHis, Extracellular | H+ [extracellular] + Aspartyl-Lysyl-Histidine [extracellular] -> H+ [cytosol] + Aspartyl-Lysyl-Histidine [cytosol] | several | - | SLC15A1 or SLC15A2 | - Closed in the default model.
Transport of AspMetAsp, Extracellular | H+ [extracellular] + Aspartyl-Methionyl-Aspartate [extracellular] -> H+ [cytosol] + Aspartyl-Methionyl-Aspartate [cytosol] | several | - | SLC15A1 or SLC15A2 | - Closed in the default model.
Transport of AspProLys, Extracellular | H+ [extracellular] + Aspartyl-Prolyl-Lysine [extracellular] -> H+ [cytosol] + Aspartyl-Prolyl-Lysine [cytosol] | several | - | SLC15A1 or SLC15A2 | - Closed in the default model.
Transport of AspValAsn, Extracellular | H+ [extracellular] + Aspartyl-Valyl-Asparagine [extracellular] -> H+ [cytosol] + Aspartyl-Valyl-Asparagine [cytosol] | several | - | SLC15A1 or SLC15A2 | - Closed in the default model.
Transport of CysAsnMet, Extracellular | H+ [extracellular] + Cystyl-Asparaginyl-Methionine [extracellular] -> H+ [cytosol] + Cystyl-Asparaginyl-Methionine [cytosol] | several | - | SLC15A1 or SLC15A2 | - Closed in the default model.
Transport of CysAspPhe, Extracellular | H+ [extracellular] + Cystyl-Aspartyl-Phenylalanine [extracellular] -> H+ [cytosol] + Cystyl-Aspartyl-Phenylalanine [cytosol] | several | - | SLC15A1 or SLC15A2 | - Closed in the default model.
Transport of CysCys, Extracellular | H+ [extracellular] + Cystyl-Cysteine [extracellular] -> H+ [cytosol] + Cystyl-Cysteine [cytosol] | several | - | SLC15A1 or SLC15A2 | - Closed in the default model.
Transport of CysGlnMet, Extracellular | H+ [extracellular] + Cystyl-Glutaminyl-Methionine [extracellular] -> H+ [cytosol] + Cystyl-Glutaminyl-Methionine [cytosol] | several | - | SLC15A1 or SLC15A2 | - Closed in the default model.
Transport of CysGluHis, Extracellular | H+ [extracellular] + Cystyl-Glutamyl-Histidine [extracellular] -> H+ [cytosol] + Cystyl-Glutamyl-Histidine [cytosol] | several | - | SLC15A1 or SLC15A2 | - Closed in the default model.
Transport of CysGluTrp, Extracellular | H+ [extracellular] + Cystyl-Glutamyl-Tryptophan [extracellular] -> H+ [cytosol] + Cystyl-Glutamyl-Tryptophan [cytosol] | several | - | SLC15A1 or SLC15A2 | - Closed in the default model.
Transport of CysLeuThr, Extracellular | H+ [extracellular] + Cystyl-Leucyl-Threonine [extracellular] -> H+ [cytosol] + Cystyl-Leucyl-Threonine [cytosol] | several | - | SLC15A1 or SLC15A2 | - Closed in the default model.
Transport of CysSerMet, Extracellular | H+ [extracellular] + Cystyl-Seryl-Methionine [extracellular] -> H+ [cytosol] + Cystyl-Seryl-Methionine [cytosol] | several | - | SLC15A1 or SLC15A2 | - Closed in the default model.
Transport of CystyrAsn, Extracellular | H+ [extracellular] + Cystyl-Tyrosyl-Asparagine [extracellular] -> H+ [cytosol] + Cystyl-Tyrosyl-Asparagine [cytosol] | several | - | SLC15A1 or SLC15A2 | - Closed in the default model.
Transport of GlnAsnGln, Extracellular | H+ [extracellular] + Glutaminyl-Asparaginyl-Glutamine [extracellular] -> H+ [cytosol] + Glutaminyl-Asparaginyl-Glutamine [cytosol] | several | - | SLC15A1 or SLC15A2 | - Closed in the default model.
Transport of GlnHisHis, Extracellular | H+ [extracellular] + Glutaminyl-Histidyl-Histidine [extracellular] -> H+ [cytosol] + Glutaminyl-Histidyl-Histidine [cytosol] | several | - | SLC15A1 or SLC15A2 | - Closed in the default model.
Transport of GlnHisLys, Extracellular | H+ [extracellular] + Glutaminyl-Histidyl-Lysine [extracellular] -> H+ [cytosol] + Glutaminyl-Histidyl-Lysine [cytosol] | several | - | SLC15A1 or SLC15A2 | - Closed in the default model.
Transport of GlnLysLys, Extracellular | H+ [extracellular] + Glutaminyl-Lysyl-Lysine [extracellular] -> H+ [cytosol] + Glutaminyl-Lysyl-Lysine [cytosol] | several | - | SLC15A1 or SLC15A2 | - Closed in the default model.
Transport of GlnLysTrp, Extracellular | H+ [extracellular] + Glutaminyl-Lysyl-Tryptophan [extracellular] -> H+ [cytosol] + Glutaminyl-Lysyl-Tryptophan [cytosol] | several | - | SLC15A1 or SLC15A2 | - Closed in the default model.
Transport of GlnProGlu, Extracellular | H+ [extracellular] + Glutaminyl-Prolyl-Glutamate [extracellular] -> H+ [cytosol] + Glutaminyl-Prolyl-Glutamate [cytosol] | several | - | SLC15A1 or SLC15A2 | - Closed in the default model.
Transport of GlnTrpGlu, Extracellular | H+ [extracellular] + Glutaminyl-Tryptophanyl-Glutamate [extracellular] -> H+ [cytosol] + Glutaminyl-Tryptophanyl-Glutamate [cytosol] | several | - | SLC15A1 or SLC15A2 | - Closed in the default model.
Transport of GlntyrLeu, Extracellular | H+ [extracellular] + Glutaminyl-Tyrosyl-Leucine [extracellular] -> H+ [cytosol] + Glutaminyl-Tyrosyl-Leucine [cytosol] | several | - | SLC15A1 or SLC15A2 | - Closed in the default model.
Transport of GluArgLeu, Extracellular | H+ [extracellular] + Glutaminyl-Arginyl-Leucine [extracellular] -> H+ [cytosol] + Glutaminyl-Arginyl-Leucine [cytosol] | several | - | SLC15A1 or SLC15A2 | - Closed in the default model.
Transport of GluAsnLeu, Extracellular | H+ [extracellular] + Glutaminyl-Asparaginyl-Leucine [extracellular] -> H+ [cytosol] + Glutaminyl-Asparaginyl-Leucine [cytosol] | several | - | SLC15A1 or SLC15A2 | - Closed in the default model.